Pathway: Carotenoid biosynthesis - Saccharolobus islandicus M.16.27
KEGG pathway sim00906
Organism: Saccharolobus islandicus M.16.27 (Prokaryotes > Archaea > Thermoproteota > Saccharolobus)
Genes are placed on KEGG's reference pathway by orthology. The organism may not use every step.
Class: Metabolism > Metabolism of terpenoids and polyketides

Lycopene biosynthesis, geranylgeranyl-PP => lycopene (module M00097, complete in this genome)
1. Geranylgeranyl diphosphate => Prephytoene diphosphate. 2 Geranylgeranyl diphosphate <=> Diphosphate + Prephytoene diphosphate (R02065, EC 2.5.1.32). Catalysed by 15-cis-phytoene synthase: M1627_0422.
2. Prephytoene diphosphate => 15-cis-Phytoene. Prephytoene diphosphate <=> Diphosphate + 15-cis-Phytoene (R04218, EC 2.5.1.32). Catalysed by 15-cis-phytoene synthase: M1627_0422.
3. 15-cis-Phytoene => 15,9'-dicis-Phytofluene. Reaction R09653. No gene is listed for this step.
4. 15,9'-dicis-Phytofluene => 9,15,9'-tricis-zeta-Carotene. Reaction R09654. No gene is listed for this step.
5. 9,15,9'-tricis-zeta-Carotene => 9,9'-dicis-zeta-Carotene. Reaction R09655. No gene is listed for this step.
6. 9,9'-dicis-zeta-Carotene => 7,9,9'-tricis-Neurosporene. Reaction R09656. No gene is listed for this step.
7. 7,9,9'-tricis-Neurosporene => 7,9,7',9'-tetracis-Lycopene. Reaction R09658. No gene is listed for this step.
8. 7,9,7',9'-tetracis-Lycopene => Lycopene. Reaction R07512. No gene is listed for this step.
9. From the product of step 2: 15-cis-Phytoene => all-trans-Phytofluene. 15-cis-Phytoene + Acceptor <=> all-trans-Phytofluene + Reduced acceptor (R09692, EC 1.3.99.28, 1.3.99.29, 1.3.99.31). Catalysed by phytoene desaturase: M1627_0424.
10. all-trans-Phytofluene => all-trans-zeta-Carotene. all-trans-Phytofluene + Acceptor <=> all-trans-zeta-Carotene + Reduced acceptor (R04787, EC 1.3.99.28, 1.3.99.29, 1.3.99.31). Catalysed by phytoene desaturase: M1627_0424.
11. all-trans-zeta-Carotene => all-trans-Neurosporene. all-trans-zeta-Carotene + Reduced acceptor + Oxygen <=> all-trans-Neurosporene + 2 H2O + Acceptor (R04798, EC 1.3.99.26, 1.3.99.28, 1.3.99.31). Catalysed by phytoene desaturase: M1627_0424.
12. all-trans-Neurosporene => Lycopene. all-trans-Neurosporene + Reduced acceptor + Oxygen <=> Lycopene + Acceptor + 2 H2O (R04800, EC 1.3.99.26, 1.3.99.31). Catalysed by phytoene desaturase: M1627_0424.

Zeaxanthin biosynthesis, lycopene => beta-carotene => zeaxanthin (module M01045, partly present)
1. Lycopene => gamma-Carotene. Reaction R05341. No gene is listed for this step.
2. gamma-Carotene => beta-Carotene. Reaction R03824. No gene is listed for this step.
3. beta-Carotene => beta-Cryptoxanthin. beta-Carotene + 2 Reduced ferredoxin + H+ + Oxygen <=> beta-Cryptoxanthin + 2 Oxidized ferredoxin + H2O (R07558, EC 1.14.15.24). Catalysed by beta-carotene 3-hydroxylase: M1627_0423.
4. beta-Cryptoxanthin => Zeaxanthin. beta-Cryptoxanthin + 2 Reduced ferredoxin + H+ + Oxygen <=> Zeaxanthin + 2 Oxidized ferredoxin + H2O (R07559, EC 1.14.15.24). Catalysed by beta-carotene 3-hydroxylase: M1627_0423.

Further reactions
alpha-Carotene => Zeinoxanthin. alpha-Carotene + 2 Reduced ferredoxin + H+ + Oxygen <=> Zeinoxanthin + 2 Oxidized ferredoxin + H2O (R07530, EC 1.14.15.24). Catalysed by beta-carotene 3-hydroxylase: M1627_0423.
Canthaxanthin => Phoenicoxanthin. Canthaxanthin + 2 Reduced ferredoxin + H+ + Oxygen <=> Phoenicoxanthin + 2 Oxidized ferredoxin + H2O (R07568, EC 1.14.15.24). Catalysed by beta-carotene 3-hydroxylase: M1627_0423.
Phoenicoxanthin => Astaxanthin. Phoenicoxanthin + 2 Reduced ferredoxin + H+ + Oxygen <=> Astaxanthin + 2 Oxidized ferredoxin + H2O (R07572, EC 1.14.15.24). Catalysed by beta-carotene 3-hydroxylase: M1627_0423.
Prephytoene diphosphate => 15-cis-Phytoene. Prephytoene diphosphate <=> all-trans-Phytoene + Diphosphate (R07270, EC 2.5.1.32). Catalysed by 15-cis-phytoene synthase: M1627_0422.
alpha-Cryptoxanthin => Lutein. alpha-Cryptoxanthin + 2 Reduced ferredoxin + H+ + Oxygen <=> Lutein + 2 Oxidized ferredoxin + H2O (R07851, EC 1.14.15.24). Catalysed by beta-carotene 3-hydroxylase: M1627_0423.
Echinenone => 3'-Hydroxyechinenone. Echinenone + 2 Reduced ferredoxin + H+ + Oxygen <=> 3'-Hydroxyechinenone + 2 Oxidized ferredoxin + H2O (R07561, EC 1.14.15.24). Catalysed by beta-carotene 3-hydroxylase: M1627_0423.
3'-Hydroxyechinenone => Adonixanthin. 3'-Hydroxyechinenone + 2 Reduced ferredoxin + H+ + Oxygen <=> Adonixanthin + 2 Oxidized ferredoxin + H2O (R07569, EC 1.14.15.24). Catalysed by beta-carotene 3-hydroxylase: M1627_0423.
Echinenone => 3-Hydroxyechinenone. Echinenone + 2 Reduced ferredoxin + H+ + Oxygen <=> 3-Hydroxyechinenone + 2 Oxidized ferredoxin + H2O (R07562, EC 1.14.15.24). Catalysed by beta-carotene 3-hydroxylase: M1627_0423.
3-Hydroxyechinenone => Adonixanthin. 3-Hydroxyechinenone + 2 Reduced ferredoxin + H+ + Oxygen <=> Adonixanthin + 2 Oxidized ferredoxin + H2O (R07570, EC 1.14.15.24). Catalysed by beta-carotene 3-hydroxylase: M1627_0423.

Modules complete in this genome
Lycopene biosynthesis, geranylgeranyl-PP => lycopene (M00097)
